One subsystem of Borrelia_burgdorferi_B31_SEED_model (dengxiao01/model_contorl), a genome-scale metabolic model of Borreliella burgdorferi B31: 1 reaction.
The model file names no subsystems; reactions are grouped by the subsystem or pathway that their identifiers have in BiGG, VMH, KEGG or MetaCyc, so a group may be only a fragment of its pathway.

Boundary reactions, extracellular region, both ways: sulfate.

Subsystem: Transport, Endoplasmic Reticular